Organism: Rattus norvegicus
Category: Metabolic

Summary
A triglyceride (TG, triacylglycerol, TAG, or triacylglyceride) is an ester derived from glycerol and three fatty acids. Triglycerides are the main constituents of body fat in humans and other animals, as well as vegetable fat. They are also present in the blood to enable the bidirectional transference of adipose fat and blood glucose from the liver, and are a major component of human skin oils (Wikipedia). De novo biosynthesis of triglycerides is also known as the phosphatidic acid pathway, and it is mainly associated with the liver and adipose tissue. All membrane-localized enzymes are coloured dark green in the image. First, dihydroxyacetone phosphate (or glycerone phosphate) from glycolysis is used by the cytosolic enzyme glycerol-3-phosphate dehydrogenase [NAD(+)] to synthesize sn-glycerol 3-phosphate. Second, the mitochondrial outer membrane enzyme glycerol-3-phosphate acyltransferase esterifies an acyl-group to the sn-1 position of sn-glycerol 3-phosphate to form 1-acyl-sn-glycerol 3-phosphate (lysophosphatidic acid or LPA). The next three steps are localized to the endoplasmic reticulum membrane. The enzyme 1-acyl-sn-glycerol-3-phosphate acyltransferase converts LPA into phosphatidic acid (1,2-diacyl-sn-glycerol 3-phosphate) by esterifying an acyl-group to the sn-2 position of the glycerol backbone. Next, magnesium-dependent phosphatidate phosphatase catalyzes the conversion of phosphatidic acid into diacylglycerol. Last, the enzyme diacylglycerol O-acyltransferase synthesizes triacylglycerol from diacylglycerol and a fatty acyl-CoA.

Proteins
Glycerol-3-phosphate dehydrogenase [NAD(+)] (Gpd1l, D3ZAP9); Glycerol-3-phosphate acyltransferase 2, mitochondrial (Gpat2, D3ZI76); 1-acylglycerol-3-phosphate O-acyltransferase 1; Lipin 2; Diacylglycerol O-acyltransferase 1 (Dgat1, Q9ERM3)

Metabolites
Anteisopentacosanoyl-CoA; Anteisotridecanoyl-CoA; Coenzyme A; DG(a-25:0/a-13:0/0:0); Dihydroxyacetone phosphate; Glycerol 3-phosphate; Hydrogen Ion; Isopentadecanoyl-CoA; LPA(a-25:0/0:0); NAD; NADH; PA(a-25:0/a-13:0); Phosphate; TG(a-25:0/a-13:0/i-15:0); Water

Reactions and transport
1. NADH + Dihydroxyacetone phosphate + Hydrogen Ion => NAD + Glycerol 3-phosphate; catalyst: Glycerol-3-phosphate dehydrogenase [NAD(+)], cytoplasmic (Gpd1l)
2. Anteisopentacosanoyl-CoA + Glycerol 3-phosphate => Coenzyme A + LPA(a-25:0/0:0); catalyst: Glycerol-3-phosphate acyltransferase 2, mitochondrial (Gpat2)
3. Transport: LPA(a-25:0/0:0) [Mitochondrial Outer Membrane] => LPA(a-25:0/0:0) [Endoplasmic Reticulum Membrane]
4. LPA(a-25:0/0:0) + Anteisotridecanoyl-CoA => Coenzyme A + PA(a-25:0/a-13:0); catalyst: 1-acylglycerol-3-phosphate O-acyltransferase 1
5. PA(a-25:0/a-13:0) + Water => DG(a-25:0/a-13:0/0:0) + Phosphate; catalyst: Lipin 2
6. Isopentadecanoyl-CoA + DG(a-25:0/a-13:0/0:0) => Coenzyme A + TG(a-25:0/a-13:0/i-15:0); catalyst: Diacylglycerol O-acyltransferase (Dgat1)

Linked pathways
Glycolysis via Dihydroxyacetone phosphate

Pathway: De Novo Triacylglycerol Biosynthesis TG(a-25:0/a-13:0/i-15:0) (SMP0107099, PW108140)